ecModel (SysBioChalmers/EnzymeConstrained_humanModels): Arachidonic acid metabolism (part 3 of 3)
Organism: Homo sapiens
538 reactions and 61 genes.

- 8.4175e-07 prot_P49753 [extracellular] + pmet_HMR_3015 [peroxisome] => arachidonate [peroxisome] + CoA [peroxisome] + H+ [peroxisome]. (No2), encoded by ACOT2.
- 2.442e-05 prot_P50897 [extracellular] + pmet_HMR_3015 [peroxisome] => arachidonate [peroxisome] + CoA [peroxisome] + H+ [peroxisome]. (No3), encoded by PPT1.
- 8.4175e-07 prot_Q8N9L9 [extracellular] + pmet_HMR_3015 [peroxisome] => arachidonate [peroxisome] + CoA [peroxisome] + H+ [peroxisome]. (No4), encoded by ACOT4.
- 1.5964e-07 prot_Q9UMR5 [extracellular] + pmet_HMR_3015 [peroxisome] => arachidonate [peroxisome] + CoA [peroxisome] + H+ [peroxisome]. (No5), encoded by PPT2.
- 5,12-DiHETE + NADP+ => pmet_HMR_0980 in the cytosol. (arm), encoded by DHRS4 or CBR1 or CBR3.
- 1.1431e-06 prot_Q9BTZ2 [extracellular] + pmet_HMR_0980 [cytosol] => 5-oxo-12-HETE [cytosol] + H+ [cytosol] + NADPH [cytosol]. (No1), encoded by DHRS4.
- 5-oxo-12-HETE + H+ + NADPH => pmet_HMR_0980_REV in the cytosol. (reversible) (arm), encoded by DHRS4 or CBR1 or CBR3.
- 1.5518e-06 prot_Q9BTZ2 [extracellular] + pmet_HMR_0980_REV [cytosol] => 5,12-DiHETE [cytosol] + NADP+ [cytosol]. (reversible) (No1), encoded by DHRS4.
- 1.5518e-06 prot_P16152 [extracellular] + pmet_HMR_0980_REV [cytosol] => 5,12-DiHETE [cytosol] + NADP+ [cytosol]. (reversible) (No2), encoded by CBR1.
- 1.5518e-06 prot_O75828 [extracellular] + pmet_HMR_0980_REV [cytosol] => 5,12-DiHETE [cytosol] + NADP+ [cytosol]. (reversible) (No3), encoded by CBR3.
- 5-oxo-12-HETE + H+ + NADPH => pmet_RE3470C_REV in the cytosol. Carbonyl Reductase (NADPH) (reversible) (arm), encoded by CBR1 or CBR3.
- 1.5518e-06 prot_P16152 [extracellular] + pmet_RE3470C_REV [cytosol] => leukotriene B4 [cytosol] + NADP+ [cytosol]. Carbonyl Reductase (NADPH) (reversible) (No1), encoded by CBR1.
- leukotriene B4 + NADP+ => pmet_RE3470C in the cytosol. Carbonyl Reductase (NADPH) (arm), encoded by CBR1 or CBR3.
- 1.1431e-06 prot_P16152 [extracellular] + pmet_RE3470C [cytosol] => 5-oxo-12-HETE [cytosol] + H+ [cytosol] + NADPH [cytosol]. Carbonyl Reductase (NADPH) (No1), encoded by CBR1.
- 1.1431e-06 prot_O75828 [extracellular] + pmet_RE3470C [cytosol] => 5-oxo-12-HETE [cytosol] + H+ [cytosol] + NADPH [cytosol]. Carbonyl Reductase (NADPH) (No2), encoded by CBR3.
- 1.5518e-06 prot_O75828 [extracellular] + pmet_RE3470C_REV [cytosol] => leukotriene B4 [cytosol] + NADP+ [cytosol]. Carbonyl Reductase (NADPH) (reversible) (No2), encoded by CBR3.
- 1.1431e-06 prot_P16152 [extracellular] + pmet_HMR_0980 [cytosol] => 5-oxo-12-HETE [cytosol] + H+ [cytosol] + NADPH [cytosol]. (No2), encoded by CBR1.
- 1.1431e-06 prot_O75828 [extracellular] + pmet_HMR_0980 [cytosol] => 5-oxo-12-HETE [cytosol] + H+ [cytosol] + NADPH [cytosol]. (No3), encoded by CBR3.
- 15(S)-HPETE => pmet_HMR_0991 in the cytosol. (arm), encoded by CYP2E1 or CYP1B1 or CYP1A1 or CYP2U1 or CYP2S1.
- 6.5669e-06 prot_P05181 [extracellular] + pmet_HMR_0991 [cytosol] => 15H-11,12-EETA [cytosol]. (No1), encoded by CYP2E1.
- 15H-11,12-EETA => pmet_HMR_0991_REV in the cytosol. (reversible) (arm), encoded by CYP2E1 or CYP1B1 or CYP1A1 or CYP2U1 or CYP2S1.
- 6.5669e-06 prot_P05181 [extracellular] + pmet_HMR_0991_REV [cytosol] => 15(S)-HPETE [cytosol]. (reversible) (No1), encoded by CYP2E1.
- 15(S)-HPETE => pmet_HMR_0993_REV in the cytosol. (reversible) (arm), encoded by CYP2E1 or CYP1B1 or CYP1A1 or CYP2U1 or CYP2S1.
- 6.5669e-06 prot_P05181 [extracellular] + pmet_HMR_0993_REV [cytosol] => 11h-14,15-EETA [cytosol]. (reversible) (No1), encoded by CYP2E1.
- 11h-14,15-EETA => pmet_HMR_0993 in the cytosol. (arm), encoded by CYP2E1 or CYP1B1 or CYP1A1 or CYP2U1 or CYP2S1.
- 6.5669e-06 prot_P05181 [extracellular] + pmet_HMR_0993 [cytosol] => 15(S)-HPETE [cytosol]. (No1), encoded by CYP2E1.
- 2.2694e-06 prot_Q16678 [extracellular] + pmet_HMR_0993 [cytosol] => 15(S)-HPETE [cytosol]. (No2), encoded by CYP1B1.
- 2.2694e-06 prot_P04798 [extracellular] + pmet_HMR_0993 [cytosol] => 15(S)-HPETE [cytosol]. (No3), encoded by CYP1A1.
- 2.2694e-06 prot_Q7Z449 [extracellular] + pmet_HMR_0993 [cytosol] => 15(S)-HPETE [cytosol]. (No4), encoded by CYP2U1.
- 2.2694e-06 prot_Q96SQ9 [extracellular] + pmet_HMR_0993 [cytosol] => 15(S)-HPETE [cytosol]. (No5), encoded by CYP2S1.
- 11h-14,15-EETA + H2O => pmet_HMR_0994_REV in the cytosol. (reversible) (arm), encoded by CYP2E1 or CYP1B1 or CYP1A1 or CYP2U1 or CYP2S1.
- 6.5669e-06 prot_P05181 [extracellular] + pmet_HMR_0994_REV [cytosol] => 11,14,15-THETA [cytosol]. (reversible) (No1), encoded by CYP2E1.
- 11,14,15-THETA => pmet_HMR_0994 in the cytosol. (arm), encoded by CYP2E1 or CYP1B1 or CYP1A1 or CYP2U1 or CYP2S1.
- 6.5669e-06 prot_P05181 [extracellular] + pmet_HMR_0994 [cytosol] => 11h-14,15-EETA [cytosol] + H2O [cytosol]. (No1), encoded by CYP2E1.
- 2.2694e-06 prot_Q16678 [extracellular] + pmet_HMR_0994 [cytosol] => 11h-14,15-EETA [cytosol] + H2O [cytosol]. (No2), encoded by CYP1B1.
- 2.2694e-06 prot_P04798 [extracellular] + pmet_HMR_0994 [cytosol] => 11h-14,15-EETA [cytosol] + H2O [cytosol]. (No3), encoded by CYP1A1.
- 2.2694e-06 prot_Q7Z449 [extracellular] + pmet_HMR_0994 [cytosol] => 11h-14,15-EETA [cytosol] + H2O [cytosol]. (No4), encoded by CYP2U1.
- 2.2694e-06 prot_Q96SQ9 [extracellular] + pmet_HMR_0994 [cytosol] => 11h-14,15-EETA [cytosol] + H2O [cytosol]. (No5), encoded by CYP2S1.
- 2.2694e-06 prot_Q16678 [extracellular] + pmet_HMR_0994_REV [cytosol] => 11,14,15-THETA [cytosol]. (reversible) (No2), encoded by CYP1B1.
- 2.2694e-06 prot_P04798 [extracellular] + pmet_HMR_0994_REV [cytosol] => 11,14,15-THETA [cytosol]. (reversible) (No3), encoded by CYP1A1.
- 2.2694e-06 prot_Q7Z449 [extracellular] + pmet_HMR_0994_REV [cytosol] => 11,14,15-THETA [cytosol]. (reversible) (No4), encoded by CYP2U1.
- 2.2694e-06 prot_Q96SQ9 [extracellular] + pmet_HMR_0994_REV [cytosol] => 11,14,15-THETA [cytosol]. (reversible) (No5), encoded by CYP2S1.
- 2.2694e-06 prot_Q16678 [extracellular] + pmet_HMR_0993_REV [cytosol] => 11h-14,15-EETA [cytosol]. (reversible) (No2), encoded by CYP1B1.
- 2.2694e-06 prot_P04798 [extracellular] + pmet_HMR_0993_REV [cytosol] => 11h-14,15-EETA [cytosol]. (reversible) (No3), encoded by CYP1A1.
- 2.2694e-06 prot_Q7Z449 [extracellular] + pmet_HMR_0993_REV [cytosol] => 11h-14,15-EETA [cytosol]. (reversible) (No4), encoded by CYP2U1.
- 2.2694e-06 prot_Q96SQ9 [extracellular] + pmet_HMR_0993_REV [cytosol] => 11h-14,15-EETA [cytosol]. (reversible) (No5), encoded by CYP2S1.
- 2.2694e-06 prot_Q16678 [extracellular] + pmet_HMR_0991_REV [cytosol] => 15(S)-HPETE [cytosol]. (reversible) (No2), encoded by CYP1B1.
- 2.2694e-06 prot_P04798 [extracellular] + pmet_HMR_0991_REV [cytosol] => 15(S)-HPETE [cytosol]. (reversible) (No3), encoded by CYP1A1.
- 2.2694e-06 prot_Q7Z449 [extracellular] + pmet_HMR_0991_REV [cytosol] => 15(S)-HPETE [cytosol]. (reversible) (No4), encoded by CYP2U1.
- 2.2694e-06 prot_Q96SQ9 [extracellular] + pmet_HMR_0991_REV [cytosol] => 15(S)-HPETE [cytosol]. (reversible) (No5), encoded by CYP2S1.
- 15H-11,12-EETA + H2O => pmet_HMR_0992_REV in the cytosol. (reversible) (arm), encoded by CYP2E1 or CYP1B1 or CYP1A1 or CYP2U1 or CYP2S1.
- 6.5669e-06 prot_P05181 [extracellular] + pmet_HMR_0992_REV [cytosol] => 11,12,15-THETA [cytosol]. (reversible) (No1), encoded by CYP2E1.
- 11,12,15-THETA => pmet_HMR_0992 in the cytosol. (arm), encoded by CYP2E1 or CYP1B1 or CYP1A1 or CYP2U1 or CYP2S1.
- 6.5669e-06 prot_P05181 [extracellular] + pmet_HMR_0992 [cytosol] => 15H-11,12-EETA [cytosol] + H2O [cytosol]. (No1), encoded by CYP2E1.
- 2.2694e-06 prot_Q16678 [extracellular] + pmet_HMR_0992 [cytosol] => 15H-11,12-EETA [cytosol] + H2O [cytosol]. (No2), encoded by CYP1B1.
- 2.2694e-06 prot_P04798 [extracellular] + pmet_HMR_0992 [cytosol] => 15H-11,12-EETA [cytosol] + H2O [cytosol]. (No3), encoded by CYP1A1.
- 2.2694e-06 prot_Q7Z449 [extracellular] + pmet_HMR_0992 [cytosol] => 15H-11,12-EETA [cytosol] + H2O [cytosol]. (No4), encoded by CYP2U1.
- 2.2694e-06 prot_Q96SQ9 [extracellular] + pmet_HMR_0992 [cytosol] => 15H-11,12-EETA [cytosol] + H2O [cytosol]. (No5), encoded by CYP2S1.
- 2.2694e-06 prot_Q16678 [extracellular] + pmet_HMR_0992_REV [cytosol] => 11,12,15-THETA [cytosol]. (reversible) (No2), encoded by CYP1B1.
- 2.2694e-06 prot_P04798 [extracellular] + pmet_HMR_0992_REV [cytosol] => 11,12,15-THETA [cytosol]. (reversible) (No3), encoded by CYP1A1.
- 2.2694e-06 prot_Q7Z449 [extracellular] + pmet_HMR_0992_REV [cytosol] => 11,12,15-THETA [cytosol]. (reversible) (No4), encoded by CYP2U1.
- 2.2694e-06 prot_Q96SQ9 [extracellular] + pmet_HMR_0992_REV [cytosol] => 11,12,15-THETA [cytosol]. (reversible) (No5), encoded by CYP2S1.
- 2.2694e-06 prot_Q16678 [extracellular] + pmet_HMR_0991 [cytosol] => 15H-11,12-EETA [cytosol]. (No2), encoded by CYP1B1.
- 2.2694e-06 prot_P04798 [extracellular] + pmet_HMR_0991 [cytosol] => 15H-11,12-EETA [cytosol]. (No3), encoded by CYP1A1.
- 2.2694e-06 prot_Q7Z449 [extracellular] + pmet_HMR_0991 [cytosol] => 15H-11,12-EETA [cytosol]. (No4), encoded by CYP2U1.
- 2.2694e-06 prot_Q96SQ9 [extracellular] + pmet_HMR_0991 [cytosol] => 15H-11,12-EETA [cytosol]. (No5), encoded by CYP2S1.
- 5,6-epoxytetraene [cytosol] + H2O [cytosol] + 0.00020745 prot_P07099 [extracellular] => lipoxin B4 [cytosol]. (No1), encoded by EPHX1.
- lipoxin B4 [cytosol] + 0.00020745 prot_P07099 [extracellular] => 5,6-epoxytetraene [cytosol] + H2O [cytosol]. (reversible) (No1), encoded by EPHX1.
- 5,6-epoxytetraene [cytosol] + H2O [cytosol] + 0.00020745 prot_P07099 [extracellular] => lipoxin A4 [cytosol]. (No1), encoded by EPHX1.
- lipoxin A4 [cytosol] + 0.00020745 prot_P07099 [extracellular] => 5,6-epoxytetraene [cytosol] + H2O [cytosol]. (reversible) (No1), encoded by EPHX1.
- 5,6-epoxytetraene [nucleus] + H2O [nucleus] + 0.00020745 prot_P07099 [extracellular] => lipoxin B4 [nucleus]. (No1), encoded by EPHX1.
- lipoxin B4 [nucleus] + 0.00020745 prot_P07099 [extracellular] => 5,6-epoxytetraene [nucleus] + H2O [nucleus]. (reversible) (No1), encoded by EPHX1.
- 5,6-epoxytetraene [nucleus] + H2O [nucleus] + 0.00020745 prot_P07099 [extracellular] => lipoxin A4 [nucleus]. (No1), encoded by EPHX1.
- lipoxin A4 [nucleus] + 0.00020745 prot_P07099 [extracellular] => 5,6-epoxytetraene [nucleus] + H2O [nucleus]. (reversible) (No1), encoded by EPHX1.
- 5,6-epoxytetraene [endoplasmic reticulum] + H2O [endoplasmic reticulum] + 0.00020745 prot_P07099 [extracellular] => lipoxin B4 [endoplasmic reticulum]. (No1), encoded by EPHX1.
- lipoxin B4 [endoplasmic reticulum] + 0.00020745 prot_P07099 [extracellular] => 5,6-epoxytetraene [endoplasmic reticulum] + H2O [endoplasmic reticulum]. (reversible) (No1), encoded by EPHX1.
- 5,6-epoxytetraene [endoplasmic reticulum] + H2O [endoplasmic reticulum] + 0.00020745 prot_P07099 [extracellular] => lipoxin A4 [endoplasmic reticulum]. (No1), encoded by EPHX1.
- lipoxin A4 [endoplasmic reticulum] + 0.00020745 prot_P07099 [extracellular] => 5,6-epoxytetraene [endoplasmic reticulum] + H2O [endoplasmic reticulum]. (reversible) (No1), encoded by EPHX1.
- 5,6-epoxytetraene [peroxisome] + H2O [peroxisome] + 0.00020745 prot_P07099 [extracellular] => lipoxin B4 [peroxisome]. (No1), encoded by EPHX1.
- lipoxin B4 [peroxisome] + 0.00020745 prot_P07099 [extracellular] => 5,6-epoxytetraene [peroxisome] + H2O [peroxisome]. (reversible) (No1), encoded by EPHX1.
- 5,6-epoxytetraene [peroxisome] + H2O [peroxisome] + 0.00020745 prot_P07099 [extracellular] => lipoxin A4 [peroxisome]. (No1), encoded by EPHX1.
- lipoxin A4 [peroxisome] + 0.00020745 prot_P07099 [extracellular] => 5,6-epoxytetraene [peroxisome] + H2O [peroxisome]. (reversible) (No1), encoded by EPHX1.
- 12(S)-HPETE => pmet_HMR_1043 in the cytosol. (arm), encoded by GPX7 or PRDX6 or GPX8 or GPX4 or GPX2 or GPX3 or GPX1.
- 4.1459e-07 prot_Q96SL4 [extracellular] + pmet_HMR_1043 [cytosol] => hepoxilin A3 [cytosol]. (No1), encoded by GPX7.
- GSH + hepoxilin A3 => pmet_HMR_1050 in the cytosol. (arm), encoded by MGST1 or GSTP1 or MGST2 or GSTT2 or GSTZ1 or GSTT2B or GSTM1 or GSTM3 or MGST3 or PTGES or GSTO1 or GSTM4 or GSTA4 or GSTK1 or GSTM2.
- 2.0276e-07 prot_P10620 [extracellular] + pmet_HMR_1050 [cytosol] => hepoxilin A3-c [cytosol]. (No1), encoded by MGST1.
- hepoxilin A3-c => pmet_HMR_1050_REV in the cytosol. (reversible) (arm), encoded by MGST1 or GSTP1 or MGST2 or GSTT2 or GSTZ1 or GSTT2B or GSTM1 or GSTM3 or MGST3 or PTGES or GSTO1 or GSTM4 or GSTA4 or GSTK1 or GSTM2.
- 2.8935e-08 prot_P10620 [extracellular] + pmet_HMR_1050_REV [cytosol] => GSH [cytosol] + hepoxilin A3 [cytosol]. (reversible) (No1), encoded by MGST1.
- H2O [cytosol] + hepoxilin A3 [cytosol] + 0.00020745 prot_P07099 [extracellular] => trioxilin A3 [cytosol]. (No1), encoded by EPHX1.
- trioxilin A3 [cytosol] + 0.00020745 prot_P07099 [extracellular] => H2O [cytosol] + hepoxilin A3 [cytosol]. (reversible) (No1), encoded by EPHX1.
- hepoxilin A3 => pmet_HMR_1043_REV in the cytosol. (reversible) (arm), encoded by GPX7 or PRDX6 or GPX8 or GPX4 or GPX2 or GPX3 or GPX1.
- 4.1459e-07 prot_Q96SL4 [extracellular] + pmet_HMR_1043_REV [cytosol] => 12(S)-HPETE [cytosol]. (reversible) (No1), encoded by GPX7.
- 1.3275e-08 prot_P30041 [extracellular] + pmet_HMR_1043_REV [cytosol] => 12(S)-HPETE [cytosol]. (reversible) (No2), encoded by PRDX6.
- 4.1459e-07 prot_Q8TED1 [extracellular] + pmet_HMR_1043_REV [cytosol] => 12(S)-HPETE [cytosol]. (reversible) (No3), encoded by GPX8.
- 3.0525e-06 prot_P36969 [extracellular] + pmet_HMR_1043_REV [cytosol] => 12(S)-HPETE [cytosol]. (reversible) (No4), encoded by GPX4.
- 4.1459e-07 prot_P18283 [extracellular] + pmet_HMR_1043_REV [cytosol] => 12(S)-HPETE [cytosol]. (reversible) (No5), encoded by GPX2.
- 4.1459e-07 prot_P22352 [extracellular] + pmet_HMR_1043_REV [cytosol] => 12(S)-HPETE [cytosol]. (reversible) (No6), encoded by GPX3.
- 4.1459e-07 prot_P07203 [extracellular] + pmet_HMR_1043_REV [cytosol] => 12(S)-HPETE [cytosol]. (reversible) (No7), encoded by GPX1.
- 2.8935e-08 prot_P09211 [extracellular] + pmet_HMR_1050_REV [cytosol] => GSH [cytosol] + hepoxilin A3 [cytosol]. (reversible) (No2), encoded by GSTP1.
- 2.8935e-08 prot_Q99735 [extracellular] + pmet_HMR_1050_REV [cytosol] => GSH [cytosol] + hepoxilin A3 [cytosol]. (reversible) (No3), encoded by MGST2.
- 2.8935e-08 prot_O43708 [extracellular] + pmet_HMR_1050_REV [cytosol] => GSH [cytosol] + hepoxilin A3 [cytosol]. (reversible) (No4), encoded by GSTZ1.
- 2.8935e-08 prot_P0CG30 [extracellular] + pmet_HMR_1050_REV [cytosol] => GSH [cytosol] + hepoxilin A3 [cytosol]. (reversible) (No5), encoded by GSTT2B.
- 2.8935e-08 prot_P09488 [extracellular] + pmet_HMR_1050_REV [cytosol] => GSH [cytosol] + hepoxilin A3 [cytosol]. (reversible) (No6), encoded by GSTM1.
- 2.8935e-08 prot_P21266 [extracellular] + pmet_HMR_1050_REV [cytosol] => GSH [cytosol] + hepoxilin A3 [cytosol]. (reversible) (No7), encoded by GSTM3.
- 2.8935e-08 prot_O14880 [extracellular] + pmet_HMR_1050_REV [cytosol] => GSH [cytosol] + hepoxilin A3 [cytosol]. (reversible) (No8), encoded by MGST3.
- 3.7037e-06 prot_O14684 [extracellular] + pmet_HMR_1050_REV [cytosol] => GSH [cytosol] + hepoxilin A3 [cytosol]. (reversible) (No9), encoded by PTGES.
- 2.8935e-08 prot_P78417 [extracellular] + pmet_HMR_1050_REV [cytosol] => GSH [cytosol] + hepoxilin A3 [cytosol]. (reversible) (No10), encoded by GSTO1.
- 2.8935e-08 prot_Q03013 [extracellular] + pmet_HMR_1050_REV [cytosol] => GSH [cytosol] + hepoxilin A3 [cytosol]. (reversible) (No11), encoded by GSTM4.
- 2.8935e-08 prot_O15217 [extracellular] + pmet_HMR_1050_REV [cytosol] => GSH [cytosol] + hepoxilin A3 [cytosol]. (reversible) (No12), encoded by GSTA4.
- 2.8935e-08 prot_Q9Y2Q3 [extracellular] + pmet_HMR_1050_REV [cytosol] => GSH [cytosol] + hepoxilin A3 [cytosol]. (reversible) (No13), encoded by GSTK1.
- 2.8935e-08 prot_P28161 [extracellular] + pmet_HMR_1050_REV [cytosol] => GSH [cytosol] + hepoxilin A3 [cytosol]. (reversible) (No14), encoded by GSTM2.
- 2.0276e-07 prot_P09211 [extracellular] + pmet_HMR_1050 [cytosol] => hepoxilin A3-c [cytosol]. (No2), encoded by GSTP1.
- 2.0276e-07 prot_Q99735 [extracellular] + pmet_HMR_1050 [cytosol] => hepoxilin A3-c [cytosol]. (No3), encoded by MGST2.
- 2.0276e-07 prot_O43708 [extracellular] + pmet_HMR_1050 [cytosol] => hepoxilin A3-c [cytosol]. (No4), encoded by GSTZ1.
- 2.0276e-07 prot_P0CG30 [extracellular] + pmet_HMR_1050 [cytosol] => hepoxilin A3-c [cytosol]. (No5), encoded by GSTT2B.
- 2.0276e-07 prot_P09488 [extracellular] + pmet_HMR_1050 [cytosol] => hepoxilin A3-c [cytosol]. (No6), encoded by GSTM1.
- 2.0276e-07 prot_P21266 [extracellular] + pmet_HMR_1050 [cytosol] => hepoxilin A3-c [cytosol]. (No7), encoded by GSTM3.
- 2.0276e-07 prot_O14880 [extracellular] + pmet_HMR_1050 [cytosol] => hepoxilin A3-c [cytosol]. (No8), encoded by MGST3.
- 3.7037e-06 prot_O14684 [extracellular] + pmet_HMR_1050 [cytosol] => hepoxilin A3-c [cytosol]. (No9), encoded by PTGES.
- 2.0276e-07 prot_P78417 [extracellular] + pmet_HMR_1050 [cytosol] => hepoxilin A3-c [cytosol]. (No10), encoded by GSTO1.
- 2.0276e-07 prot_Q03013 [extracellular] + pmet_HMR_1050 [cytosol] => hepoxilin A3-c [cytosol]. (No11), encoded by GSTM4.
- 2.0276e-07 prot_O15217 [extracellular] + pmet_HMR_1050 [cytosol] => hepoxilin A3-c [cytosol]. (No12), encoded by GSTA4.
- 2.0276e-07 prot_Q9Y2Q3 [extracellular] + pmet_HMR_1050 [cytosol] => hepoxilin A3-c [cytosol]. (No13), encoded by GSTK1.
- 2.0276e-07 prot_P28161 [extracellular] + pmet_HMR_1050 [cytosol] => hepoxilin A3-c [cytosol]. (No14), encoded by GSTM2.
- 1.3275e-08 prot_P30041 [extracellular] + pmet_HMR_1043 [cytosol] => hepoxilin A3 [cytosol]. (No2), encoded by PRDX6.
- 4.1459e-07 prot_Q8TED1 [extracellular] + pmet_HMR_1043 [cytosol] => hepoxilin A3 [cytosol]. (No3), encoded by GPX8.
- 3.0525e-06 prot_P36969 [extracellular] + pmet_HMR_1043 [cytosol] => hepoxilin A3 [cytosol]. (No4), encoded by GPX4.
- 4.1459e-07 prot_P18283 [extracellular] + pmet_HMR_1043 [cytosol] => hepoxilin A3 [cytosol]. (No5), encoded by GPX2.
- 4.1459e-07 prot_P22352 [extracellular] + pmet_HMR_1043 [cytosol] => hepoxilin A3 [cytosol]. (No6), encoded by GPX3.
- 4.1459e-07 prot_P07203 [extracellular] + pmet_HMR_1043 [cytosol] => hepoxilin A3 [cytosol]. (No7), encoded by GPX1.
- 12(S)-HPETE => pmet_HMR_1045 in the extracellular. (arm), encoded by GPX7 or PRDX6 or GPX8 or GPX4 or GPX2 or GPX3 or GPX1.
- 4.1459e-07 prot_Q96SL4 + pmet_HMR_1045 => hepoxilin A3 in the extracellular. (No1), encoded by GPX7.
- hepoxilin A3 => pmet_HMR_1045_REV in the extracellular. (reversible) (arm), encoded by GPX7 or PRDX6 or GPX8 or GPX4 or GPX2 or GPX3 or GPX1.
- 4.1459e-07 prot_Q96SL4 + pmet_HMR_1045_REV => 12(S)-HPETE in the extracellular. (reversible) (No1), encoded by GPX7.
- 1.3275e-08 prot_P30041 + pmet_HMR_1045_REV => 12(S)-HPETE in the extracellular. (reversible) (No2), encoded by PRDX6.
- 4.1459e-07 prot_Q8TED1 + pmet_HMR_1045_REV => 12(S)-HPETE in the extracellular. (reversible) (No3), encoded by GPX8.
- 3.0525e-06 prot_P36969 + pmet_HMR_1045_REV => 12(S)-HPETE in the extracellular. (reversible) (No4), encoded by GPX4.
- 4.1459e-07 prot_P18283 + pmet_HMR_1045_REV => 12(S)-HPETE in the extracellular. (reversible) (No5), encoded by GPX2.
- 4.1459e-07 prot_P22352 + pmet_HMR_1045_REV => 12(S)-HPETE in the extracellular. (reversible) (No6), encoded by GPX3.
- 4.1459e-07 prot_P07203 + pmet_HMR_1045_REV => 12(S)-HPETE in the extracellular. (reversible) (No7), encoded by GPX1.
- 1.3275e-08 prot_P30041 + pmet_HMR_1045 => hepoxilin A3 in the extracellular. (No2), encoded by PRDX6.
- 4.1459e-07 prot_Q8TED1 + pmet_HMR_1045 => hepoxilin A3 in the extracellular. (No3), encoded by GPX8.
- 3.0525e-06 prot_P36969 + pmet_HMR_1045 => hepoxilin A3 in the extracellular. (No4), encoded by GPX4.
- 4.1459e-07 prot_P18283 + pmet_HMR_1045 => hepoxilin A3 in the extracellular. (No5), encoded by GPX2.
- 4.1459e-07 prot_P22352 + pmet_HMR_1045 => hepoxilin A3 in the extracellular. (No6), encoded by GPX3.
- 4.1459e-07 prot_P07203 + pmet_HMR_1045 => hepoxilin A3 in the extracellular. (No7), encoded by GPX1.
- 12(S)-HPETE => pmet_HMR_1048 in the peroxisome. (arm), encoded by GPX7 or PRDX6 or GPX8 or GPX4 or GPX2 or GPX3 or GPX1.
- 4.1459e-07 prot_Q96SL4 [extracellular] + pmet_HMR_1048 [peroxisome] => hepoxilin A3 [peroxisome]. (No1), encoded by GPX7.
- GSH + hepoxilin A3 => pmet_HMR_1054 in the peroxisome. (arm), encoded by MGST1 or GSTP1 or MGST2 or GSTT2 or GSTZ1 or GSTT2B or GSTM1 or GSTM3 or MGST3 or PTGES or GSTO1 or GSTM4 or GSTA4 or GSTK1 or GSTM2.
- 2.0276e-07 prot_P10620 [extracellular] + pmet_HMR_1054 [peroxisome] => hepoxilin A3-c [peroxisome]. (No1), encoded by MGST1.
- hepoxilin A3-c => pmet_HMR_1054_REV in the peroxisome. (reversible) (arm), encoded by MGST1 or GSTP1 or MGST2 or GSTT2 or GSTZ1 or GSTT2B or GSTM1 or GSTM3 or MGST3 or PTGES or GSTO1 or GSTM4 or GSTA4 or GSTK1 or GSTM2.
- 2.8935e-08 prot_P10620 [extracellular] + pmet_HMR_1054_REV [peroxisome] => GSH [peroxisome] + hepoxilin A3 [peroxisome]. (reversible) (No1), encoded by MGST1.
- H2O [peroxisome] + hepoxilin A3 [peroxisome] + 0.00020745 prot_P07099 [extracellular] => trioxilin A3 [peroxisome]. (No1), encoded by EPHX1.
- trioxilin A3 [peroxisome] + 0.00020745 prot_P07099 [extracellular] => H2O [peroxisome] + hepoxilin A3 [peroxisome]. (reversible) (No1), encoded by EPHX1.
- hepoxilin A3 => pmet_HMR_1048_REV in the peroxisome. (reversible) (arm), encoded by GPX7 or PRDX6 or GPX8 or GPX4 or GPX2 or GPX3 or GPX1.
- 4.1459e-07 prot_Q96SL4 [extracellular] + pmet_HMR_1048_REV [peroxisome] => 12(S)-HPETE [peroxisome]. (reversible) (No1), encoded by GPX7.
- 1.3275e-08 prot_P30041 [extracellular] + pmet_HMR_1048_REV [peroxisome] => 12(S)-HPETE [peroxisome]. (reversible) (No2), encoded by PRDX6.
- 4.1459e-07 prot_Q8TED1 [extracellular] + pmet_HMR_1048_REV [peroxisome] => 12(S)-HPETE [peroxisome]. (reversible) (No3), encoded by GPX8.
- 3.0525e-06 prot_P36969 [extracellular] + pmet_HMR_1048_REV [peroxisome] => 12(S)-HPETE [peroxisome]. (reversible) (No4), encoded by GPX4.
- 4.1459e-07 prot_P18283 [extracellular] + pmet_HMR_1048_REV [peroxisome] => 12(S)-HPETE [peroxisome]. (reversible) (No5), encoded by GPX2.
- 4.1459e-07 prot_P22352 [extracellular] + pmet_HMR_1048_REV [peroxisome] => 12(S)-HPETE [peroxisome]. (reversible) (No6), encoded by GPX3.
- 4.1459e-07 prot_P07203 [extracellular] + pmet_HMR_1048_REV [peroxisome] => 12(S)-HPETE [peroxisome]. (reversible) (No7), encoded by GPX1.
- 2.8935e-08 prot_P09211 [extracellular] + pmet_HMR_1054_REV [peroxisome] => GSH [peroxisome] + hepoxilin A3 [peroxisome]. (reversible) (No2), encoded by GSTP1.
- 2.8935e-08 prot_Q99735 [extracellular] + pmet_HMR_1054_REV [peroxisome] => GSH [peroxisome] + hepoxilin A3 [peroxisome]. (reversible) (No3), encoded by MGST2.
- 2.8935e-08 prot_O43708 [extracellular] + pmet_HMR_1054_REV [peroxisome] => GSH [peroxisome] + hepoxilin A3 [peroxisome]. (reversible) (No4), encoded by GSTZ1.
- 2.8935e-08 prot_P0CG30 [extracellular] + pmet_HMR_1054_REV [peroxisome] => GSH [peroxisome] + hepoxilin A3 [peroxisome]. (reversible) (No5), encoded by GSTT2B.
- 2.8935e-08 prot_P09488 [extracellular] + pmet_HMR_1054_REV [peroxisome] => GSH [peroxisome] + hepoxilin A3 [peroxisome]. (reversible) (No6), encoded by GSTM1.
- 2.8935e-08 prot_P21266 [extracellular] + pmet_HMR_1054_REV [peroxisome] => GSH [peroxisome] + hepoxilin A3 [peroxisome]. (reversible) (No7), encoded by GSTM3.
- 2.8935e-08 prot_O14880 [extracellular] + pmet_HMR_1054_REV [peroxisome] => GSH [peroxisome] + hepoxilin A3 [peroxisome]. (reversible) (No8), encoded by MGST3.
- 3.7037e-06 prot_O14684 [extracellular] + pmet_HMR_1054_REV [peroxisome] => GSH [peroxisome] + hepoxilin A3 [peroxisome]. (reversible) (No9), encoded by PTGES.
- 2.8935e-08 prot_P78417 [extracellular] + pmet_HMR_1054_REV [peroxisome] => GSH [peroxisome] + hepoxilin A3 [peroxisome]. (reversible) (No10), encoded by GSTO1.
- 2.8935e-08 prot_Q03013 [extracellular] + pmet_HMR_1054_REV [peroxisome] => GSH [peroxisome] + hepoxilin A3 [peroxisome]. (reversible) (No11), encoded by GSTM4.
- 2.8935e-08 prot_O15217 [extracellular] + pmet_HMR_1054_REV [peroxisome] => GSH [peroxisome] + hepoxilin A3 [peroxisome]. (reversible) (No12), encoded by GSTA4.
- 2.8935e-08 prot_Q9Y2Q3 [extracellular] + pmet_HMR_1054_REV [peroxisome] => GSH [peroxisome] + hepoxilin A3 [peroxisome]. (reversible) (No13), encoded by GSTK1.
- 2.8935e-08 prot_P28161 [extracellular] + pmet_HMR_1054_REV [peroxisome] => GSH [peroxisome] + hepoxilin A3 [peroxisome]. (reversible) (No14), encoded by GSTM2.
- 2.0276e-07 prot_P09211 [extracellular] + pmet_HMR_1054 [peroxisome] => hepoxilin A3-c [peroxisome]. (No2), encoded by GSTP1.
- 2.0276e-07 prot_Q99735 [extracellular] + pmet_HMR_1054 [peroxisome] => hepoxilin A3-c [peroxisome]. (No3), encoded by MGST2.
- 2.0276e-07 prot_O43708 [extracellular] + pmet_HMR_1054 [peroxisome] => hepoxilin A3-c [peroxisome]. (No4), encoded by GSTZ1.
- 2.0276e-07 prot_P0CG30 [extracellular] + pmet_HMR_1054 [peroxisome] => hepoxilin A3-c [peroxisome]. (No5), encoded by GSTT2B.
- 2.0276e-07 prot_P09488 [extracellular] + pmet_HMR_1054 [peroxisome] => hepoxilin A3-c [peroxisome]. (No6), encoded by GSTM1.
- 2.0276e-07 prot_P21266 [extracellular] + pmet_HMR_1054 [peroxisome] => hepoxilin A3-c [peroxisome]. (No7), encoded by GSTM3.
- 2.0276e-07 prot_O14880 [extracellular] + pmet_HMR_1054 [peroxisome] => hepoxilin A3-c [peroxisome]. (No8), encoded by MGST3.
- 3.7037e-06 prot_O14684 [extracellular] + pmet_HMR_1054 [peroxisome] => hepoxilin A3-c [peroxisome]. (No9), encoded by PTGES.
- 2.0276e-07 prot_P78417 [extracellular] + pmet_HMR_1054 [peroxisome] => hepoxilin A3-c [peroxisome]. (No10), encoded by GSTO1.
- 2.0276e-07 prot_Q03013 [extracellular] + pmet_HMR_1054 [peroxisome] => hepoxilin A3-c [peroxisome]. (No11), encoded by GSTM4.
- 2.0276e-07 prot_O15217 [extracellular] + pmet_HMR_1054 [peroxisome] => hepoxilin A3-c [peroxisome]. (No12), encoded by GSTA4.
- 2.0276e-07 prot_Q9Y2Q3 [extracellular] + pmet_HMR_1054 [peroxisome] => hepoxilin A3-c [peroxisome]. (No13), encoded by GSTK1.
- 2.0276e-07 prot_P28161 [extracellular] + pmet_HMR_1054 [peroxisome] => hepoxilin A3-c [peroxisome]. (No14), encoded by GSTM2.
- 1.3275e-08 prot_P30041 [extracellular] + pmet_HMR_1048 [peroxisome] => hepoxilin A3 [peroxisome]. (No2), encoded by PRDX6.
- 4.1459e-07 prot_Q8TED1 [extracellular] + pmet_HMR_1048 [peroxisome] => hepoxilin A3 [peroxisome]. (No3), encoded by GPX8.
- 3.0525e-06 prot_P36969 [extracellular] + pmet_HMR_1048 [peroxisome] => hepoxilin A3 [peroxisome]. (No4), encoded by GPX4.
- 4.1459e-07 prot_P18283 [extracellular] + pmet_HMR_1048 [peroxisome] => hepoxilin A3 [peroxisome]. (No5), encoded by GPX2.
- 4.1459e-07 prot_P22352 [extracellular] + pmet_HMR_1048 [peroxisome] => hepoxilin A3 [peroxisome]. (No6), encoded by GPX3.
- 4.1459e-07 prot_P07203 [extracellular] + pmet_HMR_1048 [peroxisome] => hepoxilin A3 [peroxisome]. (No7), encoded by GPX1.
- 12(S)-HPETE => pmet_HMR_1049 in the endoplasmic reticulum. (arm), encoded by GPX7 or PRDX6 or GPX8 or GPX4 or GPX2 or GPX3 or GPX1.
- 4.1459e-07 prot_Q96SL4 [extracellular] + pmet_HMR_1049 [endoplasmic reticulum] => hepoxilin A3 [endoplasmic reticulum]. (No1), encoded by GPX7.
- H2O [endoplasmic reticulum] + hepoxilin A3 [endoplasmic reticulum] + 0.00020745 prot_P07099 [extracellular] => trioxilin A3 [endoplasmic reticulum]. (No1), encoded by EPHX1.
- trioxilin A3 [endoplasmic reticulum] + 0.00020745 prot_P07099 [extracellular] => H2O [endoplasmic reticulum] + hepoxilin A3 [endoplasmic reticulum]. (reversible) (No1), encoded by EPHX1.
- hepoxilin A3 => pmet_HMR_1049_REV in the endoplasmic reticulum. (reversible) (arm), encoded by GPX7 or PRDX6 or GPX8 or GPX4 or GPX2 or GPX3 or GPX1.
- 4.1459e-07 prot_Q96SL4 [extracellular] + pmet_HMR_1049_REV [endoplasmic reticulum] => 12(S)-HPETE [endoplasmic reticulum]. (reversible) (No1), encoded by GPX7.
- 1.3275e-08 prot_P30041 [extracellular] + pmet_HMR_1049_REV [endoplasmic reticulum] => 12(S)-HPETE [endoplasmic reticulum]. (reversible) (No2), encoded by PRDX6.
- 4.1459e-07 prot_Q8TED1 [extracellular] + pmet_HMR_1049_REV [endoplasmic reticulum] => 12(S)-HPETE [endoplasmic reticulum]. (reversible) (No3), encoded by GPX8.
- 3.0525e-06 prot_P36969 [extracellular] + pmet_HMR_1049_REV [endoplasmic reticulum] => 12(S)-HPETE [endoplasmic reticulum]. (reversible) (No4), encoded by GPX4.
- 4.1459e-07 prot_P18283 [extracellular] + pmet_HMR_1049_REV [endoplasmic reticulum] => 12(S)-HPETE [endoplasmic reticulum]. (reversible) (No5), encoded by GPX2.
- 4.1459e-07 prot_P22352 [extracellular] + pmet_HMR_1049_REV [endoplasmic reticulum] => 12(S)-HPETE [endoplasmic reticulum]. (reversible) (No6), encoded by GPX3.
- 4.1459e-07 prot_P07203 [extracellular] + pmet_HMR_1049_REV [endoplasmic reticulum] => 12(S)-HPETE [endoplasmic reticulum]. (reversible) (No7), encoded by GPX1.
- 1.3275e-08 prot_P30041 [extracellular] + pmet_HMR_1049 [endoplasmic reticulum] => hepoxilin A3 [endoplasmic reticulum]. (No2), encoded by PRDX6.
- 4.1459e-07 prot_Q8TED1 [extracellular] + pmet_HMR_1049 [endoplasmic reticulum] => hepoxilin A3 [endoplasmic reticulum]. (No3), encoded by GPX8.
- 3.0525e-06 prot_P36969 [extracellular] + pmet_HMR_1049 [endoplasmic reticulum] => hepoxilin A3 [endoplasmic reticulum]. (No4), encoded by GPX4.
- 4.1459e-07 prot_P18283 [extracellular] + pmet_HMR_1049 [endoplasmic reticulum] => hepoxilin A3 [endoplasmic reticulum]. (No5), encoded by GPX2.
- 4.1459e-07 prot_P22352 [extracellular] + pmet_HMR_1049 [endoplasmic reticulum] => hepoxilin A3 [endoplasmic reticulum]. (No6), encoded by GPX3.
- 4.1459e-07 prot_P07203 [extracellular] + pmet_HMR_1049 [endoplasmic reticulum] => hepoxilin A3 [endoplasmic reticulum]. (No7), encoded by GPX1.
- 12(S)-HETE + H+ + NADH => pmet_HMR_1074 in the cytosol. (arm), encoded by PTGR1 or HSD17B12.
- pmet_HMR_1074 [cytosol] + 3.7037e-06 prot_Q14914 [extracellular] => 12-hetre [cytosol] + NAD+ [cytosol]. (No1), encoded by PTGR1.
- 12-hetre + NAD+ => pmet_HMR_1074_REV in the cytosol. (reversible) (arm), encoded by PTGR1 or HSD17B12.
- 0.00057249 prot_Q14914 [extracellular] + pmet_HMR_1074_REV [cytosol] => 12(S)-HETE [cytosol] + H+ [cytosol] + NADH [cytosol]. (reversible) (No1), encoded by PTGR1.
- 4.7893e-05 prot_Q53GQ0 [extracellular] + pmet_HMR_1074_REV [cytosol] => 12(S)-HETE [cytosol] + H+ [cytosol] + NADH [cytosol]. (reversible) (No2), encoded by HSD17B12.
- 4.7893e-05 prot_Q53GQ0 [extracellular] + pmet_HMR_1074 [cytosol] => 12-hetre [cytosol] + NAD+ [cytosol]. (No2), encoded by HSD17B12.